One subsystem of AGORA2 Streptococcus agalactiae FSL S3 586, a genome-scale metabolic model of Streptococcus agalactiae FSL S3 586, version 2.01: 174 reactions and 3 genes.

reaction | equation | compartment | EC | gene rule | PMID
1-hydroxy S-ibuprofen beta-glucuronidase | 1-hydroxy S-ibuprofen-glucuronide + Water => 1-hydroxy S-ibuprofen + D-glucuronate + proton | cytosol | - | 1154776.3.1229_56.peg | -
1-OH-midazolam-glucuronide beta-glucuronidase | 1-OH-midazolam-glucuronide + Water => 1-OH-midazolam + D-glucuronate | cytosol | - | 1154776.3.1229_56.peg | -
2-hydroxy-atorvastatin-acyl-glucuronide beta-glucuronidase | 2-hydroxy-atorvastatin-acyl-glucuronide + Water => 2-hydroxy-atorvastatin-acid / ortho-hydroxy-atorvastatin acid + D-glucuronate + proton | cytosol | - | 1154776.3.1229_56.peg | -
2-hydroxy-atorvastatin-lactone-glucuronide beta-glucuronidase | 2-hydroxy-atorvastatin-lactone-glucuronide + Water => 2-hydroxy-atorvastatin-lactone / ortho-hydroxy-atorvastatin lactone + D-glucuronate | cytosol | - | 1154776.3.1229_56.peg | -
2-hydroxy-S-ibuprofen beta-glucuronidase | 2-hydroxy S-ibuprofen-glucuronide + Water => 2-hydroxy-S-ibuprofen + D-glucuronate + proton | cytosol | - | 1154776.3.1229_56.peg | -
2-Hydroxy Carbamazepine Glucuronide beta-glucuronidase | 2-Hydroxy Carbamazepine Glucuronide + Water => 2-Hydroxycarbamazepine + D-glucuronate | cytosol | - | 1154776.3.1229_56.peg | -
2-Hydroxymetronidazole Glucuronide beta-glucuronidase | 2-Hydroxymetronidazole Glucuronide + Water => 2-Hydroxymetronidazole + D-glucuronate | cytosol | - | 1154776.3.1229_56.peg | -
3-hydroxy S-ibuprofen beta-glucuronidase | 3-hydroxy S-ibuprofen-glucuronide + Water => 3-hydroxy S-ibuprofen + D-glucuronate + proton | cytosol | - | 1154776.3.1229_56.peg | -
3-Hydroxy Carbamazepine Glucuronide beta-glucuronidase | 3-Hydroxy Carbamazepine Glucuronide + Water => 3-Hydroxycarbamazepine + D-glucuronate | cytosol | - | 1154776.3.1229_56.peg | -
3-Hydroxydesloratadine Glucuronide beta-glucuronidase | 3-Hydroxydesloratadine Glucuronide + Water => 3-Hydroxydesloratadine + D-glucuronate | cytosol | - | 1154776.3.1229_56.peg | -
3-Hydroxy N-Desethylamiodarone Glucuronide (3-Hydroxy_MDEA_Glc) (M15) beta-glucuronidase | 3-Hydroxy N-Desethylamiodarone Glucuronide (3-Hydroxy_MDEA_Glc) (M15) + Water => 3-Hydroxy N-Desethylamiodarone (3-Hydroxy_MDEA) (M8) + D-glucuronate | cytosol | - | 1154776.3.1229_56.peg | -
3-Hydroxymorphinan O-Glucuronide beta-glucuronidase | 3-Hydroxymorphinan O-Glucuronide + Water => 3-Hydroxymorphinan + D-glucuronate | cytosol | - | 1154776.3.1229_56.peg | -
4-Dehydroxytempol 1-O-Glucuronide beta-glucuronidase | 4-Dehydroxytempol 1-O-Glucuronide + Water => 4-Dehydroxytempol + D-glucuronate + proton | cytosol | - | 1154776.3.1229_56.peg | -
4-OH-midazolam-glucuronide beta-glucuronidase | 4-OH-midazolam-glucuronide + Water => 4-OH-midazolam + D-glucuronate | cytosol | - | 1154776.3.1229_56.peg | -
4-Hydroxydiclofenac Glucuronide beta-glucuronidase | 4-Hydroxydiclofenac Glucuronide + Water => 4-Hydroxydiclofenac + D-glucuronate + proton | cytosol | - | 1154776.3.1229_56.peg | -
4-Hydroxybenzyl Ketoprofen Glucuronide beta-glucuronidase | 4-Hydroxybenzyl Ketoprofen Glucuronide + Water => 4-Hydroxybenzyl Ketoprofen + D-glucuronate + proton | cytosol | - | 1154776.3.1229_56.peg | -
4-Hydroxy Levamisole Glucuronide beta-glucuronidase | 4-Hydroxy Levamisole Glucuronide + Water => 4-Hydroxy Levamisole (M1) + D-glucuronate | cytosol | - | 1154776.3.1229_56.peg | -
4-Hydroxymethamphetamine Glucuronide beta-glucuronidase | 4-Hydroxymethamphetamine Glucuronide + Water => 4-Hydroxymethamphetamine + D-glucuronate + proton | cytosol | - | 1154776.3.1229_56.peg | -
4-Hydroxypropranolol Glucuronide beta-glucuronidase | 4-Hydroxypropranolol Glucuronide + Water => 4-Hydroxypropanolol + D-glucuronate | cytosol | - | 1154776.3.1229_56.peg | -
4-Hydroxy Triazolam Glucuronide beta-glucuronidase | 4-Hydroxy Triazolam Glucuronide + Water => 4-Hydroxytriazolam + D-glucuronate | cytosol | - | 1154776.3.1229_56.peg | -
4-Hydroxyvoriconazole Glucuronide beta-glucuronidase | 4-Hydroxyvoriconazole Glucuronide + Water => 4-Hydroxyvoriconazole + D-glucuronate + proton | cytosol | - | 1154776.3.1229_56.peg | -
5-hydroxy-fluvastatin-glucuronide beta-glucuronidase | 5-hydroxy-fluvastatin-glucuronide + Water => 5-hydroxy-fluvastatin + D-glucuronate | cytosol | - | 1154776.3.1229_56.peg | -
5-Hydroxy-Sulfapyridine-O-Glucuronide beta-glucuronidase | 5-Hydroxy-Sulfapyridine-O-Glucuronide + Water => 5-Hydroxy-Sulfapyridine + D-glucuronate + proton | cytosol | - | 1154776.3.1229_56.peg | -
6-beta-OH-gliclazide-glucuronide beta-glucuronidase | 6-beta-OH-gliclazide-glucuronide + Water => 6-beta-OH-gliclazide + D-glucuronate | cytosol | - | 1154776.3.1229_56.peg | -
6-hydroxy-fluvastatin-glucuronide beta-glucuronidase | 6-hydroxy-fluvastatin-glucuronide + Water => 6-hydroxy-fluvastatin + D-glucuronate | cytosol | - | 1154776.3.1229_56.peg | -
7-beta-OH-gliclazide beta-glucuronidase | 7-beta-OH-gliclazide-glucuronide + Water => 7-beta-OH-gliclazide + D-glucuronate | cytosol | - | 1154776.3.1229_56.peg | -
7-hydroxy-Efavirenz Glucuronide beta-glucuronidase | 7-hydroxy-Efavirenz Glucuronide + Water => 7-hydroxy-Efavirenz + D-glucuronate + proton | cytosol | - | 1154776.3.1229_56.peg | -
8 14-Dihydroxyefavirenz Glucuronide beta-glucuronidase | 8,14-Dihydroxyefavirenz Glucuronide + Water => 8,14-Dihydroxyefavirenz + D-glucuronate + proton | cytosol | - | 1154776.3.1229_56.peg | -
8-hydroxy-Efavirenz Glucuronide beta-glucuronidase | 8-hydroxy-Efavirenz Glucuronide + Water => 8-hydroxy-Efavirenz + D-glucuronate + proton | cytosol | - | 1154776.3.1229_56.peg | -
Acetaminophen glucuronide beta-glucuronidase | Acetaminophen glucuronide + Water => acetaminophen/ paracetamol + D-glucuronate | cytosol | - | 1154776.3.1229_56.peg | -
Acetaminophen Glucuronide beta-glucuronidase | Acetaminophen Glucuronide + Water => acetaminophen/ paracetamol + D-glucuronate | cytosol | - | 1154776.3.1229_56.peg | -
Acetyl 4-Aminobenzoylglycine Glucuronide beta-glucuronidase | Acetyl 4-Aminobenzoylglycine Glucuronide + Water => Acetyl 4-Aminobenzoylglycine + D-glucuronate | cytosol | - | 1154776.3.1229_56.peg | -
4-Hydroxyalprazolam Glucuronide beta-glucuronidase | 4-Hydroxyalprazolam Glucuronide + Water => 4-Hydroxyalprazolam + D-glucuronate | cytosol | - | 1154776.3.1229_56.peg | -
Alpha-Hydroxyalprazolam Glucuronide beta-glucuronidase | Alpha-Hydroxyalprazolam Glucuronide + Water => Alpha-Hydroxyalprazolam + D-glucuronate | cytosol | - | 1154776.3.1229_56.peg | -
Desmethylalfentanil Glucuronide (AM14 Glucuronide) beta-glucuronidase | Desmethylalfentanil Glucuronide (AM14 Glucuronide) + Water => Desmethylalfentanil (AM14) + D-glucuronate + proton | cytosol | - | 1154776.3.1229_56.peg | -
AM1c-glucuronide (cyclosporine) beta-glucuronidase | AM1c-glucuronide (cyclosporine) + Water => AM1c (cyclosporine) + D-glucuronate | cytosol | - | 1154776.3.1229_56.peg | -
N-(4-Hydroxyphenyl)Propanamide Glucuronide (AM5 Glucuronide) beta-glucuronidase | N-(4-Hydroxyphenyl)Propanamide Glucuronide (AM5 Glucuronide) + Water => N-(4-Hydroxyphenyl)Propanamide (AM5) + D-glucuronate + proton | cytosol | - | 1154776.3.1229_56.peg | -
Desmethylnoralfentanil Glucuronide (AM6 Glucuronide) beta-glucuronidase | Desmethylnoralfentanil Glucuronide (AM6 Glucuronide) + Water => Desmethylnoralfentanil (AM6) + D-glucuronate + proton | cytosol | - | 1154776.3.1229_56.peg | -
Carboxylamiodarone Glucuronide (M19) beta-glucuronidase | Carboxylamiodarone Glucuronide (M19) + Water => Carboxylamiodarone (M12) + D-glucuronate + proton | cytosol | - | 1154776.3.1229_56.peg | -
Amiodarone Glucuronide (M16) beta-glucuronidase | Amiodarone Glucuronide (M16) + Water => Amiodarone + D-glucuronate + proton | cytosol | - | 1154776.3.1229_56.peg | -
Amantadine M6 Glucuronide beta-glucuronidase | Amantadine M6 Glucuronide + Water => Oxidation Product Of M3 M6 + D-glucuronate | cytosol | - | 1154776.3.1229_56.peg | -
4-Aminobenzoylglycine Glucuronide beta-glucuronidase | 4-Aminobenzoylglycine Glucuronide + Water => 4-Aminobenzoylglycine + D-glucuronate | cytosol | - | 1154776.3.1229_56.peg | -
atorvastatin-acyl-glucuronide / G2 beta-glucuronidase | atorvastatin-acyl-glucuronide / G2 => atorvastatin-lactone + D-glucuronate | cytosol | - | 1154776.3.1229_56.peg | -
atorvastatin-ether-glucuronide -G1 beta-glucuronidase | atorvastatin-ether-glucuronide -G1 + 2 Water => atorvastatin-acid + 2 D-glucuronate | cytosol | - | 1154776.3.1229_56.peg | -
atorvastatin-lactone-ether-glucuronide / G3 beta-glucuronidase | atorvastatin-lactone-ether-glucuronide / G3 + Water => atorvastatin-lactone + D-glucuronate | cytosol | - | 1154776.3.1229_56.peg | -
Bis-(P-Hydroxy-Phenyl)-Pyridyl-2-Methane Glucuronide beta-glucuronidase | Bis-(P-Hydroxy-Phenyl)-Pyridyl-2-Methane Glucuronide + Water => (Bis-(P-Hydroxyphenyl)-Pyridyl-2-Methane + D-glucuronate + proton | cytosol | - | 1154776.3.1229_56.peg | -
BILR M10 beta-glucuronidase | BILR M10 + Water => BILR 355 + D-glucuronate + proton | cytosol | - | 1154776.3.1229_56.peg | -
BILR M12 beta-glucuronidase | BILR M12 + Water => BILR M7 + D-glucuronate + proton | cytosol | - | 1154776.3.1229_56.peg | -
BILR M15 beta-glucuronidase | BILR M15 + Water => BILR M14 + D-glucuronate + proton | cytosol | - | 1154776.3.1229_56.peg | -
BILR M16 beta-glucuronidase | BILR M16 + Water => BILR 355 + D-glucuronate + proton | cytosol | - | 1154776.3.1229_56.peg | -
Bosentan Glucuronide beta-glucuronidase | Bosentan Glucuronide + Water => Bosentan + D-glucuronate + proton | cytosol | - | 1154776.3.1229_56.peg | -
Benzoic Acid Glucuronide beta-glucuronidase | Benzoic Acid Glucuronide + Water => benzoate + D-glucuronate + proton | cytosol | - | 1154776.3.1229_56.peg | -
S-carboxy ibuprofen beta-glucuronidase | S-carboxy ibuprofen glucuronide + Water => S-carboxy ibuprofen + D-glucuronate + proton | cytosol | - | 1154776.3.1229_56.peg | -
Carbamazepine Glucuronide beta-glucuronidase | Carbamazepine Glucuronide + Water => Carbamazepine + D-glucuronate | cytosol | - | 1154776.3.1229_56.peg | -
CD6168 Glucuronide beta-glucuronidase | CD6168 Glucuronide + Water => CD6168 + D-glucuronate + 2 proton | cytosol | - | 1154776.3.1229_56.peg | -
Chloramphenicol 3-Glucuronide beta-glucuronidase | Chloramphenicol 3-Glucuronide + Water => Chloramphenicol + D-glucuronate | cytosol | - | 1154776.3.1229_56.peg | -
Chloramphenicol Microbiota nitroreduction | Chloramphenicol + proton + Nicotinamide adenine dinucleotide phosphate - reduced <=> Water + Nicotinamide adenine dinucleotide phosphate + Nitrosochloramphenicol | cytosol | - | 1154776.3.978.peg | -
Carboxycelecoxib Glucuronide beta-glucuronidase | Carboxycelecoxib Glucuronide + Water => Carboxycelecoxib + D-glucuronate + proton | cytosol | - | 1154776.3.1229_56.peg | -
Celecoxib Glucuronide beta-glucuronidase | Celecoxib Glucuronide + Water => Celecoxib + D-glucuronate | cytosol | - | 1154776.3.1229_56.peg | -
Clopidogrel Acyl-Beta-D-Glucuronide beta-glucuronidase | Clopidogrel Acyl-Beta-D-Glucuronide + Water => Clopidogrel Carboxylic Acid + D-glucuronate | cytosol | - | 1154776.3.1229_56.peg | -
cerivastatin-M1-glucuronide beta-glucuronidase | cerivastatin-M1-glucuronide + Water => cerivastatin-M1 + D-glucuronate | cytosol | - | 1154776.3.1229_56.peg | -
cerivastatin-M23-glucuronide beta-glucuronidase | cerivastatin-M23-glucuronide + Water => cerivastatin-M23 + D-glucuronate | cytosol | - | 1154776.3.1229_56.peg | -
Clonazepam Microbiota nitroreduction | Clonazepam + 3 proton + 3 Nicotinamide adenine dinucleotide phosphate - reduced <=> 7-Aminoclonazepam + 2 Water + 3 Nicotinamide adenine dinucleotide phosphate | cytosol | - | 1154776.3.978.peg | -
Deaminated Amiodarone Glucuronide (M14) beta-glucuronidase | Deaminated Amiodarone Glucuronide (M14) + Water => Deaminated Amiodarone (M5) + D-glucuronate | cytosol | - | 1154776.3.1229_56.peg | -
Diclofenac Acyl Glucuronide beta-glucuronidase | Diclofenac Acyl Glucuronide + Water => Diclofenac + D-glucuronate + proton | cytosol | - | 1154776.3.1229_56.peg | -
Di-N-Desethylamiodarone Glucuronide Conjugate (DDEA_Glc) beta-glucuronidase | Di-N-Desethylamiodarone Glucuronide Conjugate (DDEA_Glc) + Water => Di-N-Desethylamiodarone (DDEA) + D-glucuronate | cytosol | - | 1154776.3.1229_56.peg | -
Desmethylastemozole Glucuronide beta-glucuronidase | Desmethylastemozole Glucuronide + Water => Desmethylastemizole + D-glucuronate | cytosol | - | 1154776.3.1229_56.peg | -
Cytidine Deaminase (Gemcitabine) | Gemcitabine + Water + proton => 2,2-Difluorodeoxyuridine + Ammonium | cytosol | - | 1154776.3.107.peg | -
Digoxin 16-Glucuronide beta-glucuronidase | Digoxin 16-Glucuronide + Water => Digoxin + D-glucuronate + proton | cytosol | - | 1154776.3.1229_56.peg | -
Deleobuvir Glucuronide beta-glucuronidase | Deleobuvir Glucuronide + Water => Deleobuvir + D-glucuronate + 2 proton | cytosol | - | 1154776.3.1229_56.peg | -
Donepezil Metabolite M11 beta-glucuronidase | Donepezil Metabolite M11 + Water => 6-O-Desmethyldonepezil + D-glucuronate | cytosol | - | 1154776.3.1229_56.peg | -
Donepezil Metabolite M12 beta-glucuronidase | Donepezil Metabolite M12 + Water => 5-O-Desmethyl Donepezil + D-glucuronate | cytosol | - | 1154776.3.1229_56.peg | -
Donepezil Metabolite M13 beta-glucuronidase | Donepezil Metabolite M13 + Water => Donepezil Metabolite M9 + D-glucuronate | cytosol | - | 1154776.3.1229_56.peg | -
Donepezil Metabolite M14 beta-glucuronidase | Donepezil Metabolite M14 + Water => Donepezil Metabolite M9 + D-glucuronate | cytosol | - | 1154776.3.1229_56.peg | -
Etravarine Dihydroxylated Glucuronide beta-glucuronidase | Etravarine Dihydroxylated Glucuronide + Water => Etravarine Dihydroxylated (M4, M5, M6) + D-glucuronate + proton | cytosol | - | 1154776.3.1229_56.peg | -
Dihydroxyvoriconazole Glucuronide beta-glucuronidase | Dihydroxyvoriconazole Glucuronide + Water => Dihydroxyvoriconazole + D-glucuronate + proton | cytosol | - | 1154776.3.1229_56.peg | -
Dextrorphan O-Glucuronide beta-glucuronidase | Dextrorphan O-Glucuronide + Water => Dextrorphan + D-glucuronate + proton | cytosol | - | 1154776.3.1229_56.peg | -
Efavirenz Glucuronide beta-glucuronidase | Efavirenz Glucuronide + Water => Efavirenz + D-glucuronate + proton | cytosol | - | 1154776.3.1229_56.peg | -
Eltrombopag Glucuronide (M2) beta-glucuronidase | Eltrombopag Glucuronide (M2) + Water => Eltrombopag + D-glucuronate + proton | cytosol | - | 1154776.3.1229_56.peg | -
Eltrombopag M4 (Glucuronide Conjugate) beta-glucuronidase | Eltrombopag M4 (Glucuronide Conjugate) + Water => D-glucuronate + proton + Sb_Y (Intermediate Of M4) | cytosol | - | 1154776.3.1229_56.peg | -
Estradiol-17-glucuronide beta-glucuronidase | 17beta-estradiol 3-glucosiduronic acid + Water => Estradiol c + D-glucuronate + proton | cytosol | - | 1154776.3.1229_56.peg | -
Estriol-16-glucuronide beta-glucuronidase | 16-Glucuronide-estriol + Water => Estriol c + D-glucuronate + proton | cytosol | - | 1154776.3.1229_56.peg | -
Estrone-3-glucuronide beta-glucuronidase | estrone 3-glucosiduronic acid + Water => Estrone cytosol + D-glucuronate + proton | cytosol | - | 1154776.3.1229_56.peg | -
Ezetimibe Glucuronide beta-glucuronidase | Ezetimibe Glucuronide + Water => Ezetimibe + D-glucuronate | cytosol | - | 1154776.3.1229_56.peg | -
fluvstatin-glucuronide beta-glucuronidase | fluvstatin-glucuronide + Water => fluvastatin + D-glucuronate | cytosol | - | 1154776.3.1229_56.peg | -
des-isopropyl-dihydro-fluvastatin-tetranor-glucuronide beta-glucuronidase | des-isopropyl-dihydro-fluvastatin-tetranor-glucuronide + Water => des-isopropyl-dihydro-fluvastatin-tetranor + D-glucuronate | cytosol | - | 1154776.3.1229_56.peg | -
Galantamine Glucuronide beta-glucuronidase | Galantamine Glucuronide + Water => D-glucuronate + Galantamine | cytosol | - | 1154776.3.1229_56.peg | -
Gemfibrozil 1-O-Beta-Glucuronide beta-glucuronidase | Gemfibrozil 1-O-Beta-Glucuronide + Water => D-glucuronate + Gemfibrozil + proton | cytosol | - | 1154776.3.1229_56.peg | -
M3 Glucuronide beta-glucuronidase | M3 Glucuronide + Water => D-glucuronate + Gemfibrozil M3 (Benzoic Acid Metabolite) + proton | cytosol | - | 1154776.3.1229_56.peg | -
M2 Glucuronide beta-glucuronidase | M2 Glucuronide + Water => D-glucuronate + Gemfibrozil M2 (Benzyl Alcohol Metabolite) + proton | cytosol | - | 1154776.3.1229_56.peg | -
M1 Glucuronide beta-glucuronidase | M1 Glucuronide + Water => D-glucuronate + Gemfibrozil M1 (4-Ring Hydroxylated Metabolite) + proton | cytosol | - | 1154776.3.1229_56.peg | -
glucuronide-thiomethyl-acetaminophen conjugate beta-glucuronidase | glucuronide-thiomethyl-acetaminophen conjugate + Water => D-glucuronate + thiomethyl-conjugate-acetaminophen | cytosol | - | 1154776.3.1229_56.peg | -
Hesperetin 3 7-Diglucuronide beta-glucuronidase | Water + Hesperetin 3,7-Diglucuronide => D-glucuronate + Hesperetin 7-O-Glucuronide (Aglycone Of Hesperidin) | cytosol | - | 1154776.3.1229_56.peg | -
Hesperetin 7-O-Glucuronide (Aglycone Of Hesperidin) beta-glucuronidase | Water + Hesperetin 7-O-Glucuronide (Aglycone Of Hesperidin) => D-glucuronate + Hesperetin | cytosol | - | 1154776.3.1229_56.peg | -
Hesperetin 3 7-Diglucuronide beta-glucuronidase | Water + Hesperetin 3,7-Diglucuronide => D-glucuronate + Hesperetin 3-O-Glucuronide (Aglycone Of Hesperidin) | cytosol | - | 1154776.3.1229_56.peg | -
Hesperetin 3-O-Glucuronide (Aglycone Of Hesperidin) beta-glucuronidase | Water + Hesperetin 3-O-Glucuronide (Aglycone Of Hesperidin) => D-glucuronate + Hesperetin | cytosol | - | 1154776.3.1229_56.peg | -
Hesperetin 3-O-Glucuronide 7-Sulfate beta-glucuronidase | Water + Hesperetin 3-O-Glucuronide 7-Sulfate => D-glucuronate + proton + Hesperetin 7-O-Sulfate | cytosol | - | 1154776.3.1229_56.peg | -
Hesperetin 7-O-Glucuronide 3-Sulfate beta-glucuronidase | Water + Hesperetin 7-O-Glucuronide 3-Sulfate => D-glucuronate + proton + Hesperetin 3-O-Sulfate | cytosol | - | 1154776.3.1229_56.peg | -
ibuprofen acyl glucuronide beta-glucuronidase | Water + ibuprofen acyl glucuronide => D-glucuronate + proton + ibuprofen-S | cytosol | - | 1154776.3.1229_56.peg | -
Indomethacin Glucuronide beta-glucuronidase | Water + Indomethacin Glucuronide => D-glucuronate + proton + Indomethacin | cytosol | - | 1154776.3.1229_56.peg | -
Indanyl Glucuronide M1 beta-glucuronidase | Water + Indanyl Glucuronide M1 => D-glucuronate + proton + Indinavir | cytosol | - | 1154776.3.1229_56.peg | -
Isosorbide 5-Mononitrate 2-Beta-D-Glucuronide beta-glucuronidase | Water + Isosorbide 5-Mononitrate 2-Beta-D-Glucuronide => D-glucuronate + Isosorbide 5-Mononitrate | cytosol | - | 1154776.3.1229_56.peg | -
Ketoprofen Glucuronide beta-glucuronidase | Water + Ketoprofen Glucuronide => D-glucuronate + proton + Ketoprofen (2-(3-Benzoylphenyl)Propionic Acid) | cytosol | - | 1154776.3.1229_56.peg | -
Losartan-N1-glucuronide beta-glucuronidase | Water + Losartan-N1-glucuronide => D-glucuronate + proton + Losartan | cytosol | - | 1154776.3.1229_56.peg | -
Losartan-M4 (glucuronide derivative) beta-glucuronidase | Water + Losartan-M4 (glucuronide derivative) => D-glucuronate + proton + Losartan-E3174/ losartan-M6 | cytosol | - | 1154776.3.1229_56.peg | -
Losartan-N2-glucuronide / Losartan-M7 beta-glucuronidase | Water + Losartan-N2-glucuronide / Losartan-M7 => D-glucuronate + proton + Losartan | cytosol | - | 1154776.3.1229_56.peg | -
Midazolam-glucuronide beta-glucuronidase | Water + Midazolam-Glucuronide => D-glucuronate + proton + Midazolam | cytosol | - | 1154776.3.1229_56.peg | -
Midazolam Glucuronide beta-glucuronidase | Water + Midazolam Glucuronide => D-glucuronate + Midazolam | cytosol | - | 1154776.3.1229_56.peg | -
Misonidazole Glucuronide beta-glucuronidase | Water + Misonidazole Glucuronide => D-glucuronate + Misonidazole | cytosol | - | 1154776.3.1229_56.peg | -
Morphine 3-Glucuronide beta-glucuronidase | Water + Morphine 3-Glucuronide => D-glucuronate + proton + Morphine | cytosol | - | 1154776.3.1229_56.peg | -
Morphine 6-Glucuronide beta-glucuronidase | Water + Morphine 6-Glucuronide => D-glucuronate + proton + Morphine | cytosol | - | 1154776.3.1229_56.peg | -
Metronidazole Beta-D-Glucuronide beta-glucuronidase | Water + Metronidazole Beta-D-Glucuronide => D-glucuronate + Metronidazole | cytosol | - | 1154776.3.1229_56.peg | -
Nisoldipine (M5) Glucuronide beta-glucuronidase | Water + Nisoldipine (M5) Glucuronide => D-glucuronate + proton + Nisoldipine (M5) | cytosol | - | 1154776.3.1229_56.peg | -
Norverapamil Glucuronide beta-glucuronidase | Water + proton + Norverapamil Glucuronide => D-glucuronate + Norverapamil | cytosol | - | 1154776.3.1229_56.peg | -
Nitrazepam Microbiota nitroreduction | 3 proton + 3 Nicotinamide adenine dinucleotide phosphate - reduced + Nitrazepam, Benzalin, Neozepam <=> 7-Amino Nitrozepam + 2 Water + 3 Nicotinamide adenine dinucleotide phosphate | cytosol | - | 1154776.3.978.peg | -
N-Hydroxylated Phenacetin Glucuronide beta-glucuronidase | N-Hydroxylated Phenacetin Glucuronide + Water => N-Hydroxylated Phenacetin + D-glucuronate | cytosol | - | 1154776.3.1229_56.peg | -
O-Desmethylepigalantamine Glucuronide beta-glucuronidase | Water + O-Desmethylepigalantamine Glucuronide => D-glucuronate + O-Desmethylepigalantamine | cytosol | - | 1154776.3.1229_56.peg | -
O-Desmethylgalantamine Glucuronide beta-glucuronidase | Water + O-Desmethylgalantamine Glucuronide => D-glucuronate + O-Desmethylgalantamine | cytosol | - | 1154776.3.1229_56.peg | -
Etravarine Monohydroxylated Glucuronide (M7) beta-glucuronidase | Water + Etravarine Monohydroxylated Glucuronide (M7) => D-glucuronate + proton + Etravarine Monohydroxylated (M1, M2, M3) | cytosol | - | 1154776.3.1229_56.peg | -
Phenobarbital O-Glucuronide beta-glucuronidase | Water + Phenobarbital O-Glucuronide => D-glucuronate + P-Hydroxyphenobarbital | cytosol | - | 1154776.3.1229_56.peg | -
3-(3-Hydroxyphenyl)Propionate Glucuronide beta-glucuronidase | Water + 3-(3-Hydroxyphenyl)Propionate Glucuronide => D-glucuronate + p-hydroxyphenylpropionic acid | cytosol | - | 1154776.3.1229_56.peg | -
Phenacetin Glucuronide beta-glucuronidase | Water + Phenacetin Glucuronide => N-Hydroxylated Phenacetin + D-glucuronate | cytosol | - | 1154776.3.1229_56.peg | -
Probenecid Acyl Beta-D-Glucuronide beta-glucuronidase | Water + Probenecid Acyl Beta-D-Glucuronide => D-glucuronate + proton + Probenecid | cytosol | - | 1154776.3.1229_56.peg | -
Prontosil Glucuronide beta-glucuronidase | Water + Prontosil Glucuronide => D-glucuronate + Prontosil | cytosol | - | 1154776.3.1229_56.peg | -
Propranolol Glucuronide beta-glucuronidase | Water + Propranolol Glucuronide => D-glucuronate + Propranolol | cytosol | - | 1154776.3.1229_56.peg | -
Paroxetine Mii Glucuronide beta-glucuronidase | Water + Paroxetine Mii Glucuronide => D-glucuronate + proton + Paroxetine Mii | cytosol | - | 1154776.3.1229_56.peg | -
Paroxetine Mi Glucuronide beta-glucuronidase | Water + Paroxetine Mi Glucuronide => D-glucuronate + proton + Paroxetine Mi | cytosol | - | 1154776.3.1229_56.peg | -
pitavastatin-glucuronide beta-glucuronidase | 2 Water + pitavastatin-glucuronide => 2 D-glucuronate + 2 proton + pitavastatin | cytosol | - | 1154776.3.1229_56.peg | -
pravastatin glucuronide beta-glucuronidase | Water + pravastatin glucuronide => D-glucuronate + pravastatin | cytosol | - | 1154776.3.1229_56.peg | -
Lactam N-Glucuronide Of R406 beta-glucuronidase | Water + Lactam N-Glucuronide Of R406 => D-glucuronate + proton + R406 | cytosol | - | 1154776.3.1229_56.peg | -
Glucuronide R529 beta-glucuronidase | Water + Glucuronide R529 => D-glucuronate + proton + R529 | cytosol | - | 1154776.3.1229_56.peg | -
Regorafenib-glucuronide beta-glucuronidase | Water + regorafenib-N-ß-glucuronide => D-glucuronate + proton + Regorafenib | cytosol | - | 1154776.3.1229_56.peg | -
Repaglinide Acyl-Beta-D-Glucuronide beta-glucuronidase | Water + Repaglinide Acyl-Beta-D-Glucuronide => D-glucuronate + proton + Repaglinide | cytosol | - | 1154776.3.1229_56.peg | -
SKF 104557 Carbamyl Glucuronide beta-glucuronidase | Water + SKF 104557 Carbamyl Glucuronide => Carbon dioxide + D-glucuronate + proton + SKF 104557 (N-Despropyl Ropinirole) | cytosol | - | 1154776.3.1229_56.peg | -
SKF 96990 Glucuronide beta-glucuronidase | Water + SKF 96990 Glucuronide => D-glucuronate + SKF 96990 | cytosol | - | 1154776.3.1229_56.peg | -
SKF 89124 Glucuronide beta-glucuronidase | Water + SKF 89124 Glucuronide => D-glucuronate + Hydroxy Ropinirole | cytosol | - | 1154776.3.1229_56.peg | -
rosuvastatin-glucuronide beta-glucuronidase | 2 Water + rosuvastatin-glucuronide => 2 D-glucuronate + 2 proton + rosuvastatin | cytosol | - | 1154776.3.1229_56.peg | -
R-6-Hydroxywarfarin Glucuronate beta-glucuronidase | R-6-Hydroxywarfarin Glucuronate + Water => R-6-Hydroxywarfarin + D-glucuronate + 2 proton | cytosol | - | 1154776.3.1229_56.peg | -
R-7-Hydroxy Warfarin Glucuronate beta-glucuronidase | R-7-Hydroxy Warfarin Glucuronate + Water => R-7-Hydroxywarfarin + D-glucuronate + 2 proton | cytosol | - | 1154776.3.1229_56.peg | -
R-8-Hydroxywarfarin Glucuronate beta-glucuronidase | R-8-Hydroxywarfarin Glucuronate + Water => R-8-Hydroxywarfarin + D-glucuronate + 2 proton | cytosol | - | 1154776.3.1229_56.peg | -
SCH 488128 beta-glucuronidase | Water + SCH 488128 => Ezetimibe + D-glucuronate | cytosol | - | 1154776.3.1229_56.peg | -
SCH 57871 Glucuronide beta-glucuronidase | Water + SCH 57871 Glucuronide => D-glucuronate + SCH 57871 | cytosol | - | 1154776.3.1229_56.peg | -
Nw 1689 Acyl Glucuronide beta-glucuronidase | Water + Nw 1689 Acyl Glucuronide => D-glucuronate + proton + Nw 1689 (N-Dealkylated Safinamide) | cytosol | - | 1154776.3.1229_56.peg | -
Sulfathiazole Glucuronide beta-glucuronidase | Water + Sulfathiazole Glucuronide => D-glucuronate + Sulfathiazole | cytosol | - | 1154776.3.1229_56.peg | -
simvastatin-acyl-glucuronide beta-glucuronidase | Water + simvastatin-acyl-glucuronide => D-glucuronate + proton + simvastatin dihydroxy acid form | cytosol | - | 1154776.3.1229_56.peg | -
2-Sulfamoylacetylphenol Glucuronide beta-glucuronidase | Water + 2-Sulfamoylacetylphenol Glucuronide => D-glucuronate + proton + 2-Sulfamoylacetylphenol | cytosol | - | 1154776.3.1229_56.peg | -
SN38 glucuronide beta-glucuronidase | Water + SN38 glucuronide => D-glucuronate + proton + SN-38 | cytosol | - | 1154776.3.1229_56.peg | -
Sulfinpyrazone Glucuronide beta-glucuronidase | Water + Sulfinpyrazone Glucuronide => D-glucuronate + Sulfinpyrazone | cytosol | - | 1154776.3.1229_56.peg | -
Sulfinpyrazone Sulfone Glucuronide beta-glucuronidase | Water + Sulfinpyrazone Sulfone Glucuronide => D-glucuronate + Sulfinpyrazone Sulfone | cytosol | - | 1154776.3.1229_56.peg | -
Sitagliptin M3 (Ether Glucuronide Conjugate Of A Hydroxylated Derivative) beta-glucuronidase | Water + Sitagliptin M3 (Ether Glucuronide Conjugate Of A Hydroxylated Derivative) => D-glucuronate + Sitagliptin | cytosol | - | 1154776.3.1229_56.peg | -
Sitagliptin M4 (N-Carbomyl Glucuronide Conjugate) beta-glucuronidase | Water + proton + Sitagliptin M4 (N-Carbomyl Glucuronide Conjugate) => Carbon dioxide + D-glucuronate + Sitagliptin | cytosol | - | 1154776.3.1229_56.peg | -
S-4-Hydroxywarfarin Glucuronate beta-glucuronidase | S-4-Hydroxywarfarin Glucuronate + Water => S-4-Hydroxywarfarin + D-glucuronate + 2 proton | cytosol | - | 1154776.3.1229_56.peg | -
S-6-Hydroxywarfarin Glucuronate beta-glucuronidase | S-6-Hydroxywarfarin Glucuronate + Water => S-6-Hydroxywarfarin + D-glucuronate + 2 proton | cytosol | - | 1154776.3.1229_56.peg | -
N-(2-Methyl-3-Chlorophenyl)-Anthranilic Acid beta-glucuronidase | Water + N-(2-Methyl-3-Chlorophenyl)-Anthranilic Acid => D-glucuronate + proton + Tolfenamic Acid | cytosol | - | 1154776.3.1229_56.peg | -
Troglitazone Glucuronide beta-glucuronidase | Water + Troglitazone Glucuronide => D-glucuronate + Troglitazone | cytosol | - | 1154776.3.1229_56.peg | -
N-(2-Hydroxymethyl-3-Chlorophenyl)-Anthranilic Acid beta-glucuronidase | Water + N-(2-Hydroxymethyl-3-Chlorophenyl)-Anthranilic Acid => D-glucuronate + proton + Tolfenamic Acid 2 | cytosol | - | 1154776.3.1229_56.peg | -
N-(2-Hydroxymethyl-3-Chloro-4-Hydroxyphenyl)-Anthranilic Acid beta-glucuronidase | Water + N-(2-Hydroxymethyl-3-Chloro-4-Hydroxyphenyl)-Anthranilic Acid => D-glucuronate + proton + Tolfenamic Acid 2A | cytosol | - | 1154776.3.1229_56.peg | -
N-(2-Formyl-3-Chlorophenyl) Anthranilic Acid beta-glucuronidase | Water + N-(2-Formyl-3-Chlorophenyl) Anthranilic Acid => D-glucuronate + proton + Tolfenamic Acid 3 | cytosol | - | 1154776.3.1229_56.peg | -
Tolfenamic Acid M4A beta-glucuronidase | Water + Tolfenamic Acid M4A => D-glucuronate + proton + Tolfenamic Acid 1A | cytosol | - | 1154776.3.1229_56.peg | -
N-(2-Methyl-3- Chloro-4-Hydroxyphenyl)-Anthranilic Acid beta-glucuronidase | Water + N-(2-Methyl-3- Chloro-4-Hydroxyphenyl)-Anthranilic Acid => D-glucuronate + proton + Tolfenamic Acid 1A | cytosol | - | 1154776.3.1229_56.peg | -
Tolfenamic Acid M5A beta-glucuronidase | Water + Tolfenamic Acid M5A => D-glucuronate + Tolfenamic Acid 1B | cytosol | - | 1154776.3.1229_56.peg | -
Tolfenamic Acid M5B beta-glucuronidase | Water + Tolfenamic Acid M5B => D-glucuronate + N-(2-Methyl-3-Chloro-5-Hydroxyphenyl)-Anthranilic Acid | cytosol | - | 1154776.3.1229_56.peg | -
N-(2-Methyl-3-Chloro-5-Hydroxyphenyl)-Anthranilic Acid beta-glucuronidase | Water + N-(2-Methyl-3-Chloro-5-Hydroxyphenyl)-Anthranilic Acid => D-glucuronate + proton + Tolfenamic Acid 1B | cytosol | - | 1154776.3.1229_56.peg | -
N-(2-Carboxy-3-Chlorophenyl)-Anthranilic Acid beta-glucuronidase | Water + N-(2-Carboxy-3-Chlorophenyl)-Anthranilic Acid => D-glucuronate + proton + Tolfenamic Acid 4 | cytosol | - | 1154776.3.1229_56.peg | -
N-(2-Methyl-3-Chloro-4-Metoxyphenyl)-Anthranilic Acid beta-glucuronidase | Water + N-(2-Methyl-3-Chloro-4-Metoxyphenyl)-Anthranilic Acid => D-glucuronate + proton + Tolfenamic Acid 1X | cytosol | - | 1154776.3.1229_56.peg | -
Telmisartan Glucuronide beta-glucuronidase | Water + Telmisartan Glucuronide => D-glucuronate + proton + Telmisartan | cytosol | - | 1154776.3.1229_56.peg | -
Tolcapone N-Acetyl Amino Glucuronide beta-glucuronidase | Water + Tolcapone N-Acetyl Amino Glucuronide => D-glucuronate + Tolcapone N-Acetyl Amino Metabolite | cytosol | - | 1154776.3.1229_56.peg | -
Tolcapone Amine Glucuronide beta-glucuronidase | Water + Tolcapone Amine Glucuronide => D-glucuronate + Tolcapone Amine Derivative | cytosol | - | 1154776.3.1229_56.peg | -
Tolcapone 3-Beta-D-Glucuronide beta-glucuronidase | Water + Tolcapone 3-Beta-D-Glucuronide => D-glucuronate + Tolcapone | cytosol | - | 1154776.3.1229_56.peg | -
Tempol 1-O-Glucuronide And 4-O-Glucoside beta-glucuronidase | Water + Tempol 1-O-Glucuronide And 4-O-Glucoside => D-glucuronate + proton + Tempol 4-O-Glucoside | cytosol | - | 1154776.3.1229_56.peg | -
Tempol 4-O-Glucuronide beta-glucuronidase | Water + Tempol 4-O-Glucuronide => D-glucuronate + proton + Tempol Hydroxylamine | cytosol | - | 1154776.3.1229_56.peg | -
thiomethyl-sulphoxide-acetaminophen-glucuronide beta-glucuronidase | Water + thiomethyl-sulphoxide-acetaminophen-glucuronide => D-glucuronate + thiomethyl-sulphoxide-conjugate-acetaminophen | cytosol | - | 1154776.3.1229_56.peg | -
Eltrombopag M3 (Glucuronide Conjugate) beta-glucuronidase | 2 S-Adenosyl-L-homocysteine + Eltrombopag M3 (Glucuronide Conjugate) + 4 proton + 2 Nicotinamide adenine dinucleotide - reduced => 2 S-Adenosyl-L-methionine + D-glucuronate + 2 Nicotinamide adenine dinucleotide + Sb-611855 (Intermediate Of M3) | cytosol | - | 1154776.3.1229_56.peg | -
glucuronide-conjugate of 3-methoxy-acetaminophen beta-glucuronidase | S-Adenosyl-L-methionine + glucuronide-conjugate of 3-methoxy-acetaminophen + Water => 3-methoxy-acetaminophen + S-Adenosyl-L-homocysteine + D-glucuronate + proton | cytosol | - | 1154776.3.1229_56.peg | -

Genes: 1154776.3.1229_56.peg, 1154776.3.978.peg, 1154776.3.107.peg

Subsystem: Drug metabolism